Pathway: Pantothenate and CoA biosynthesis - Amycolatopsis mediterranei U32
KEGG pathway amd00770
Organism: Amycolatopsis mediterranei U32 (Prokaryotes > Bacteria > Actinomycetota > Amycolatopsis)
Projected from a reference pathway through KEGG orthologs, so not all of it need apply to this organism.
Class: Metabolism > Metabolism of cofactors and vitamins

[Pantothenate biosynthesis, valine/L-aspartate => pantothenate (module M00119, complete in this genome)]
Step 1: L-Valine <=> 3-Methyl-2-oxobutanoic acid. L-Valine + 2-Oxoglutarate <=> 3-Methyl-2-oxobutanoic acid + L-Glutamate (R01214, EC 2.6.1.42). Catalysed by branched-chain amino acid aminotransferase: ilvE (AMED_2179), ilvE (AMED_4755).
Step 2: 3-Methyl-2-oxobutanoic acid => 2-Dehydropantoate. 5,10-Methylenetetrahydrofolate + 3-Methyl-2-oxobutanoic acid + H2O <=> Tetrahydrofolate + 2-Dehydropantoate (R01226, EC 2.1.2.11). Catalysed by 3-methyl-2-oxobutanoate hydroxymethyltransferase: panB (AMED_1209).
Step 3: 2-Dehydropantoate <=> (R)-Pantoate. (R)-Pantoate + NADP+ <=> 2-Dehydropantoate + NADPH + H+ (R02472, EC 1.1.1.169). Catalysed by 2-dehydropantoate 2-reductase: apbA (AMED_4576), AMED_6439, apbA (AMED_7269).
Step 4: New starting compound: L-Aspartate => beta-Alanine. L-Aspartate <=> beta-Alanine + CO2 (R00489, EC 4.1.1.11). Catalysed by aspartate 1-decarboxylase: panD (AMED_5033), panD (AMED_8737).
Step 5: (R)-Pantoate + beta-Alanine => Pantothenate. ATP + (R)-Pantoate + beta-Alanine <=> AMP + Diphosphate + Pantothenate (R02473, EC 6.3.2.1). Catalysed by pantoate--beta-alanine ligase: panC (AMED_8738).

[Coenzyme A biosynthesis, pantothenate => CoA (module M00120, complete in this genome)]
Step 1: Pantothenate => D-4'-Phosphopantothenate. ATP + Pantothenate <=> ADP + D-4'-Phosphopantothenate (R03018, EC 2.7.1.33). Catalysed by type I pantothenate kinase: coaA (AMED_0179); type III pantothenate kinase: coaX (AMED_8736).
Step 2: D-4'-Phosphopantothenate => (R)-4'-Phosphopantothenoyl-L-cysteine. CTP + D-4'-Phosphopantothenate + L-Cysteine <=> CMP + Diphosphate + (R)-4'-Phosphopantothenoyl-L-cysteine (R04231, EC 6.3.2.5). Catalysed by phosphopantothenoylcysteine decarboxylase / phosphopantothenate---cysteine ligase: AMED_2757.
Step 3: (R)-4'-Phosphopantothenoyl-L-cysteine => Pantetheine 4'-phosphate. (R)-4'-Phosphopantothenoyl-L-cysteine <=> Pantetheine 4'-phosphate + CO2 (R03269, EC 4.1.1.36). Catalysed by phosphopantothenoylcysteine decarboxylase / phosphopantothenate---cysteine ligase: AMED_2757.
Step 4: Pantetheine 4'-phosphate <=> Dephospho-CoA. ATP + Pantetheine 4'-phosphate <=> Diphosphate + Dephospho-CoA (R03035, EC 2.7.7.3). Catalysed by pantetheine-phosphate adenylyltransferase: coaD (AMED_1789).
Step 5: Dephospho-CoA => CoA. ATP + Dephospho-CoA <=> ADP + CoA (R00130, EC 2.7.1.24). Catalysed by dephospho-CoA kinase: coaE (AMED_6122).

[Further reactions]
- 3-Aminopropanal => beta-Alanine. 3-Aminopropanal + NAD+ + H2O <=> beta-Alanine + NADH + H+ (R00904, EC 1.2.1.3). Catalysed by aldehyde dehydrogenase (NAD+): AMED_0881, AMED_1401, AMED_3833, AMED_7134, AMED_7209.
- CoA + Apo-[acyl-carrier protein] => Acyl-carrier protein + Adenosine 3',5'-bisphosphate. CoA + Apo-[acyl-carrier protein] <=> Adenosine 3',5'-bisphosphate + Acyl-carrier protein (R01625, EC 2.7.8.7, 2.7.8.-). Catalysed by holo-[acyl-carrier protein] synthase: acpS (AMED_3624); 4'-phosphopantetheinyl transferase: AMED_8403.
- Pyruvate => (S)-2-Acetolactate. (S)-2-Acetolactate + CO2 <=> 2 Pyruvate (R00226, EC 2.2.1.6). Catalysed by acetolactate synthase I/II/III large subunit: ilvB (AMED_0339), ilvB (AMED_1685), ilvB (AMED_2621), ilvB (AMED_3018), ilvB (AMED_7860), ilvB (AMED_7884); acetolactate synthase I/III small subunit: ilvH (AMED_1686).
- (S)-2-Acetolactate => (R)-2,3-Dihydroxy-3-methylbutanoate. (R)-2,3-Dihydroxy-3-methylbutanoate + NADP+ <=> (S)-2-Acetolactate + NADPH + H+ (R04439, EC 1.1.1.86). Catalysed by ketol-acid reductoisomerase: ilvC (AMED_1687).
- (R)-2,3-Dihydroxy-3-methylbutanoate => 3-Methyl-2-oxobutanoic acid. (R)-2,3-Dihydroxy-3-methylbutanoate <=> 3-Methyl-2-oxobutanoic acid + H2O (R04441, EC 4.2.1.9). Catalysed by dihydroxy-acid dehydratase: ilvD (AMED_1683), ilvD (AMED_7502).
- 5,6-Dihydrouracil => 3-Ureidopropionate. 5,6-Dihydrouracil + H2O <=> 3-Ureidopropionate (R02269, EC 3.5.2.2). Catalysed by dihydropyrimidinase: AMED_6645.
- 3-Ureidopropionate => beta-Alanine. 3-Ureidopropionate + H2O <=> beta-Alanine + CO2 + Ammonia (R00905, EC 3.5.1.6). Catalysed by beta-ureidopropionase: AMED_6644; beta-ureidopropionase / N-carbamoyl-L-amino-acid hydrolase: AMED_1267, AMED_4773.
- Pantetheine => Pantetheine 4'-phosphate. ATP + Pantetheine <=> ADP + Pantetheine 4'-phosphate (R02971, EC 2.7.1.33). Catalysed by type I pantothenate kinase: coaA; type III pantothenate kinase: coaX.
- N-((R)-Pantothenoyl)-L-cysteine => (R)-4'-Phosphopantothenoyl-L-cysteine. ATP + N-((R)-Pantothenoyl)-L-cysteine <=> ADP + (R)-4'-Phosphopantothenoyl-L-cysteine (R04391, EC 2.7.1.33). Catalysed by type I pantothenate kinase: coaA; type III pantothenate kinase: coaX.

[Compounds on the reference map, across all species]
CoA; Pyruvate; L-Aspartate; Adenosine 3',5'-bisphosphate; L-Cysteine; beta-Alanine; Uracil; 3-Methyl-2-oxobutanoic acid; L-Valine; Acyl-carrier protein; 5,6-Dihydrouracil; (R)-Pantoate; Spermine; Pantetheine; Pantothenate; Dephospho-CoA; 2-Dehydropantoate; (R)-4-Dehydropantoate; (R)-3,3-Dimethylmalate; Pantetheine 4'-phosphate; 3-Ureidopropionate; D-4'-Phosphopantothenate; Apo-[acyl-carrier protein]; N-((R)-Pantothenoyl)-L-cysteine; (R)-2,3-Dihydroxy-3-methylbutanoate; (R)-4'-Phosphopantothenoyl-L-cysteine; 3-Aminopropanal; Pantothenol; (S)-2-Acetolactate; (R)-4-Phosphopantoate

[Modules complete in this genome]
- Valine/isoleucine biosynthesis, pyruvate => valine / 2-oxobutanoate => isoleucine (M00019)
- Pantothenate biosynthesis, valine/L-aspartate => pantothenate (M00119)
- Coenzyme A biosynthesis, pantothenate => CoA (M00120)

[Related pathways]
- Glycolysis / Gluconeogenesis; Pyrimidine metabolism; Alanine, aspartate and glutamate metabolism; Cysteine and methionine metabolism; Arginine and proline metabolism; beta-Alanine metabolism; Propanoate metabolism
